model_spneumoniaeR6 (BioSystemsUM/biomeneco): Transporters pathway
Organism: an organism or community that the file does not name
75 reactions and 81 genes.

1. 1.0Spermidine(CYTOP)+1.0H+(EXTR)<=>1.0Spermidine(EXTR)+1.0H+(CYTOP)
   H+ [outacellular] + Spermidine [inlasmic] <-> H+ [inlasmic] + Spermidine [outacellular]
   Genes: pmrA [spr0875]

2. 1.0L-Valine(EXTR)+1.0H+(EXTR)=>1.0L-Valine(CYTOP)+1.0H+(CYTOP)
   L-Valine [outacellular] + H+ [outacellular] -> L-Valine [inlasmic] + H+ [inlasmic]
   Genes: spr0551

3. 1.0Uracil(EXTR)+1.0H+(EXTR)=>1.0Uracil(CYTOP)+1.0H+(CYTOP)
   Uracil [outacellular] + H+ [outacellular] -> Uracil [inlasmic] + H+ [inlasmic]
   Genes: spr1165 or spr1663

4. 1.0Raffinose(EXTR)+1.0ATP(CYTOP)+1.0H2O(CYTOP)=>1.0Raffinose(CYTOP)+1.0Orthophosphate(CYTOP)+1.0ADP(CYTOP)
   H2O [inlasmic] + Raffinose [outacellular] + ATP [inlasmic] -> Orthophosphate [inlasmic] + ADP [inlasmic] + Raffinose [inlasmic]
   Genes: spr1526 or spr1710 or spr1920 or spr0081 or spr1533 or spr1618 or spr1532 or spr1619 or spr1711 or spr0082 or spr1919 or ABC-MSP [spr1525]

5. L-Asparagine(EXTR)=>L-Asparagine(CYTO)
   L-Asparagine [outacellular] -> L-Asparagine [inlasmic]

6. 1.0Sulfate(CYTOP)<=>1.0Sulfate(EXTR)
   Sulfate [inlasmic] <-> Sulfate [outacellular]
   Genes: spr0034

7. Ethanol(EXTR)<=>Ethanol(CYTO)
   Ethanol [outacellular] <-> Ethanol [inlasmic]

8. L-Aspartate(EXTR)=>L-Aspartate(CYTO)
   L-Aspartate [outacellular] -> L-Aspartate [inlasmic]

9. 1.0L-Cysteine(CYTOP)+1.0H+(EXTR)<=>1.0L-Cysteine(EXTR)+1.0H+(CYTOP)
   H+ [outacellular] + L-Cysteine [inlasmic] <-> H+ [inlasmic] + L-Cysteine [outacellular]
   Genes: pmrA [spr0875]

10. 1.0Biotin(EXTR)=>1.0Biotin(CYTOP)
   Biotin [outacellular] -> Biotin [inlasmic]
   Genes: bioY [spr0691]

11. 1.0Xanthine(EXTR)+1.0H+(EXTR)=>1.0Xanthine(CYTOP)+1.0H+(CYTOP)
   H+ [outacellular] + Xanthine [outacellular] -> H+ [inlasmic] + Xanthine [inlasmic]
   Genes: spr1663

12. O2(EXTR)=>O2(CYTO)
   Oxygen [outacellular] -> Oxygen [inlasmic]

13. 1.0L-Leucine(EXTR)+1.0H+(EXTR)=>1.0L-Leucine(CYTOP)+1.0H+(CYTOP)
   L-Leucine [outacellular] + H+ [outacellular] -> H+ [inlasmic] + L-Leucine [inlasmic]
   Genes: spr0551

14. 1.0L-Arginine(EXTR)=>1.0L-Arginine(CYTOP)
   L-Arginine [outacellular] -> L-Arginine [inlasmic]
   Genes: spr1959

15. 1.0L-Isoleucine(EXTR)+1.0H+(EXTR)=>1.0L-Isoleucine(CYTOP)+1.0H+(CYTOP)
   L-Isoleucine [outacellular] + H+ [outacellular] -> H+ [inlasmic] + L-Isoleucine [inlasmic]
   Genes: spr0551

16. 1.0FMN(EXTR)+1.0H+(EXTR)=>1.0FMN(CYTOP)+1.0H+(CYTOP)
   H+ [outacellular] + FMN [outacellular] -> H+ [inlasmic] + FMN [inlasmic]
   Genes: spr0433 or spr1112

17. 1.0L-Threonine(EXTR)+1.0H+(CYTOP)=>1.0L-Threonine(CYTOP)+1.0H+(EXTR)
   H+ [inlasmic] + L-Threonine [outacellular] -> L-Threonine [inlasmic] + H+ [outacellular]
   Genes: spr1576

18. 1.0Sucrose(EXTR)+1.0Phosphoenolpyruvate(CYTOP)=>1.0Sucrose6-phosphate(CYTOP)+1.0Pyruvate(CYTOP)
   Phosphoenolpyruvate [inlasmic] + Sucrose [outacellular] -> Pyruvate [inlasmic] + Sucrose 6-phosphate [inlasmic]
   Genes: PTS-EII [spr0505] or scrA [spr1566] or treP [spr1699]

19. 1.0Hypoxanthine(EXTR)+1.0H+(EXTR)=>1.0Hypoxanthine(CYTOP)+1.0H+(CYTOP)
   Hypoxanthine [outacellular] + H+ [outacellular] -> H+ [inlasmic] + Hypoxanthine [inlasmic]
   Genes: spr0264

20. 1.0ATP(CYTOP)+1.0H2O(CYTOP)+1.0Adenosine(EXTR)=>1.0Orthophosphate(CYTOP)+1.0ADP(CYTOP)+1.0Adenosine(CYTOP)
   H2O [inlasmic] + ATP [inlasmic] + Adenosine [outacellular] -> Adenosine [inlasmic] + Orthophosphate [inlasmic] + ADP [inlasmic]
   Genes: spr0750 or ABC-MSP [spr0749] or spr0661 or spr0660

21. 1.0Stachyose(EXTR)+1.0ATP(CYTOP)+1.0H2O(CYTOP)=>1.0Stachyose(CYTOP)+1.0Orthophosphate(CYTOP)+1.0ADP(CYTOP)
   H2O [inlasmic] + ATP [inlasmic] + Stachyose [outacellular] -> Stachyose [inlasmic] + Orthophosphate [inlasmic] + ADP [inlasmic]
   Genes: spr0082 or spr1710 or spr1526 or spr0081 or spr1532 or spr1919 or ABC-MSP [spr1525] or spr1619 or spr1618 or spr1920 or spr1711 or spr1533

22. 1.0Phosphoenolpyruvate(CYTOP)+1.0alpha-D-Glucose(EXTR)=>1.0alpha-D-Glucose6-phosphate(CYTOP)+1.0Pyruvate(CYTOP)
   alpha-D-Glucose [outacellular] + Phosphoenolpyruvate [inlasmic] -> Pyruvate [inlasmic] + alpha-D-Glucose 6-phosphate [inlasmic]
   Genes: PTS-EIIC [spr0061] or manN [spr0259] or PTS-EII [spr1968] or PTS-EII [spr0295] or PTS-EII [spr1967] or PTS-EIID [spr0062] or PTS-EII [spr0294] or manM [spr0260]

23. 1.0ATP(CYTOP)+1.0H2O(CYTOP)+1.0Inosine(EXTR)=>1.0Orthophosphate(CYTOP)+1.0ADP(CYTOP)+1.0Inosine(CYTOP)
   H2O [inlasmic] + ATP [inlasmic] + Inosine [outacellular] -> Orthophosphate [inlasmic] + ADP [inlasmic] + Inosine [inlasmic]
   Genes: ABC-MSP [spr0749] or spr0661 or spr0750 or spr0660

24. 1.0Riboflavin(EXTR)+1.0H+(EXTR)=>1.0Riboflavin(CYTOP)+1.0H+(CYTOP)
   Riboflavin [outacellular] + H+ [outacellular] -> H+ [inlasmic] + Riboflavin [inlasmic]
   Genes: spr0433 or spr1112

25. 1.0ATP(CYTOP)+1.0H2O(CYTOP)+1.0Xanthosine(EXTR)=>1.0Orthophosphate(CYTOP)+1.0ADP(CYTOP)+1.0Xanthosine(CYTOP)
   H2O [inlasmic] + Xanthosine [outacellular] + ATP [inlasmic] -> Xanthosine [inlasmic] + Orthophosphate [inlasmic] + ADP [inlasmic]
   Genes: spr0750 or spr0660 or ABC-MSP [spr0749] or spr0661

26. 1.0Mannitol(EXTR)+1.0Phosphoenolpyruvate(CYTOP)=>1.0D-Mannitol1-phosphate(CYTOP)+1.0Pyruvate(CYTOP)
   Mannitol [outacellular] + Phosphoenolpyruvate [inlasmic] -> Pyruvate [inlasmic] + D-Mannitol 1-phosphate [inlasmic]
   Genes: mtlA [spr0356]

27. 1.0L-Alanine(EXTR)=>1.0L-Alanine(CYTOP)
   L-Alanine [outacellular] -> L-Alanine [inlasmic]
   Genes: dltB [spr1981]

28. 1.0Choline(EXTR)+1.0ATP(CYTOP)+1.0H2O(CYTOP)=>1.0Choline(CYTOP)+1.0Orthophosphate(CYTOP)+1.0ADP(CYTOP)
   H2O [inlasmic] + Choline [outacellular] + ATP [inlasmic] -> Choline [inlasmic] + Orthophosphate [inlasmic] + ADP [inlasmic]
   Genes: spr0150 or spr1677 or spr0624 or ABC-N_P [spr1290] or spr2004

29. 1.0ATP(CYTOP)+1.0H2O(CYTOP)+1.0L-Tryptophan(EXTR)=>1.0Orthophosphate(CYTOP)+1.0ADP(CYTOP)+1.0L-Tryptophan(CYTOP)
   H2O [inlasmic] + L-Tryptophan [outacellular] + ATP [inlasmic] -> L-Tryptophan [inlasmic] + Orthophosphate [inlasmic] + ADP [inlasmic]
   Genes: spr0975 or ABC-MSP [spr0976]

30. 1.0Glycerol(EXTR)<=>1.0Glycerol(CYTOP)
   Glycerol [outacellular] <-> Glycerol [inlasmic]
   Genes: spr1344 or spr1597

31. 1.0Fe2+(CYTOP)<=>1.0Fe2+(EXTR)
   Fe2+ [inlasmic] <-> Fe2+ [outacellular]
   Genes: spr0814

32. 1.0Pyridoxal(CYTOP)+1.0H+(EXTR)<=>1.0Pyridoxal(EXTR)+1.0H+(CYTOP)
   Pyridoxal [inlasmic] + H+ [outacellular] <-> H+ [inlasmic] + Pyridoxal [outacellular]
   Genes: pmrA [spr0875]

33. 1.0L-Arginine(EXTR)+1.0ATP(CYTOP)+1.0H2O(CYTOP)=>1.0L-Arginine(CYTOP)+1.0Orthophosphate(CYTOP)+1.0ADP(CYTOP)
   H2O [inlasmic] + ATP [inlasmic] + L-Arginine [outacellular] -> L-Arginine [inlasmic] + Orthophosphate [inlasmic] + ADP [inlasmic]
   Genes: spr0623 or spr0150 or spr1355 or glnP [spr1120] or spr0727 or spr0624 or spr0532 or spr0409 or spr1315 or spr0533

34. 1.0L-Serine(CYTOP)+1.0H+(EXTR)<=>1.0L-Serine(EXTR)+1.0H+(CYTOP)
   H+ [outacellular] + L-Serine [inlasmic] <-> H+ [inlasmic] + L-Serine [outacellular]
   Genes: spr1576

35. 1.0Guanosine(EXTR)+1.0H+(EXTR)=>1.0Guanosine(CYTOP)+1.0H+(CYTOP)
   Guanosine [outacellular] + H+ [outacellular] -> H+ [inlasmic] + Guanosine [inlasmic]
   Genes: spr0264

36. 1.0L-Cystathionine(EXTR)+1.0ATP(CYTOP)+1.0H2O(CYTOP)=>1.0L-Cystathionine(CYTOP)+1.0Orthophosphate(CYTOP)+1.0ADP(CYTOP)
   H2O [inlasmic] + L-Cystathionine [outacellular] + ATP [inlasmic] -> L-Cystathionine [inlasmic] + Orthophosphate [inlasmic] + ADP [inlasmic]
   Genes: spr0623 or spr1315 or spr0624 or spr0532 or spr0727 or spr0409 or spr1355 or spr0533

37. 1.0ATP(CYTOP)+1.0H2O(CYTOP)+1.0L-Glutamate(EXTR)=>1.0Orthophosphate(CYTOP)+1.0ADP(CYTOP)+1.0L-Glutamate(CYTOP)
   H2O [inlasmic] + ATP [inlasmic] + L-Glutamate [outacellular] -> Orthophosphate [inlasmic] + ADP [inlasmic] + L-Glutamate [inlasmic]
   Genes: spr0533

38. 1.0ATP(CYTOP)+1.0H2O(CYTOP)+1.0Biotin(EXTR)=>1.0Orthophosphate(CYTOP)+1.0ADP(CYTOP)+1.0Biotin(CYTOP)
   H2O [inlasmic] + ATP [inlasmic] + Biotin [outacellular] -> Orthophosphate [inlasmic] + ADP [inlasmic] + Biotin [inlasmic]
   Genes: bioY [spr0691] or spr2024 or spr1887 or spr0431

39. 1.0L-Methionine(EXTR)+1.0ATP(CYTOP)+1.0H2O(CYTOP)=>1.0L-Methionine(CYTOP)+1.0Orthophosphate(CYTOP)+1.0ADP(CYTOP)
   H2O [inlasmic] + ATP [inlasmic] + L-Methionine [outacellular] -> Orthophosphate [inlasmic] + ADP [inlasmic] + L-Methionine [inlasmic]
   Genes: spr0150 or spr0431 or spr1897 or spr2024 or spr2004 or spr1244 or spr0429

40. 1.0Formate(EXTR)<=>1.0Formate(CYTOP)
   Formate [outacellular] <-> Formate [inlasmic]
   Genes: spr1097

41. 1.0ATP(CYTOP)+1.0H2O(CYTOP)+1.0Putrescine(EXTR)=>1.0Orthophosphate(CYTOP)+1.0ADP(CYTOP)+1.0Putrescine(CYTOP)
   H2O [inlasmic] + ATP [inlasmic] + Putrescine [outacellular] -> Orthophosphate [inlasmic] + Putrescine [inlasmic] + ADP [inlasmic]
   Genes: spr1243

42. 1.0Phosphoenolpyruvate(CYTOP)+1.0Lactose(EXTR)=>1.0Lactose6-phosphate(CYTOP)+1.0Pyruvate(CYTOP)
   Phosphoenolpyruvate [inlasmic] + Lactose [outacellular] -> Pyruvate [inlasmic] + Lactose 6-phosphate [inlasmic]
   Genes: lacE [spr1070] or PTS-EII [spr0425] or celD [spr0282] or PTS-EIIC [spr0231] or ptcC [spr1834] or PTS-EII [spr0421]

43. 1.0L-Histidine(EXTR)+1.0ATP(CYTOP)+1.0H2O(CYTOP)=>1.0L-Histidine(CYTOP)+1.0Orthophosphate(CYTOP)+1.0ADP(CYTOP)
   H2O [inlasmic] + L-Histidine [outacellular] + ATP [inlasmic] -> L-Histidine [inlasmic] + Orthophosphate [inlasmic] + ADP [inlasmic]
   Genes: glnP [spr1120]

44. 1.0Phosphoenolpyruvate(CYTOP)+1.0D-Mannose(EXTR)=>1.0D-Mannose6-phosphate(CYTOP)+1.0Pyruvate(CYTOP)
   D-Mannose [outacellular] + Phosphoenolpyruvate [inlasmic] -> D-Mannose 6-phosphate [inlasmic] + Pyruvate [inlasmic]
   Genes: manN [spr0259] or fruA [spr0780] or PTS-EII [spr0295] or PTS-EII [spr0294] or manM [spr0260] or PTS-EII [spr1968] or PTS-EII [spr1967] or PTS-EIID [spr0062] or PTS-EIIC [spr0061]

45. Hydrogenperoxide(CYTO)<=>Hydrogenperoxide(EXTR)
   Hydrogen peroxide [inlasmic] <-> Hydrogen peroxide [outacellular]

46. Glycolaldehyde(CYTO)=>Glycolaldehyde(EXTR)
   Glycolaldehyde [inlasmic] -> Glycolaldehyde [outacellular]

47. 1.0Succinate(EXTR)<=>1.0Succinate(CYTOP)
   Succinate [outacellular] <-> Succinate [inlasmic]
   Genes: spr1959

48. 1.0Thiamine(EXTR)<=>1.0Thiamine(CYTOP)
   Thiamine [outacellular] <-> Thiamine [inlasmic]
   Genes: spr1112

49. CO2(EXTR)<=>CO2(CYTO)
   CO2 [outacellular] <-> CO2 [inlasmic]

50. Folate(EXTR)=>Folate(CYTO)
   Folate [outacellular] -> Folate [inlasmic]

51. 1.0Fumarate(EXTR)<=>1.0Fumarate(CYTOP)
   Fumarate [outacellular] <-> Fumarate [inlasmic]
   Genes: spr1959

52. Guanine(EXTR)=>Guanine(CYTO)
   Guanine [outacellular] -> Guanine [inlasmic]

53. Adenine(EXTR)=>Adenine(CYTO)
   Adenine [outacellular] -> Adenine [inlasmic]

54. 1.0L-Proline(EXTR)=>1.0L-Proline(CYTOP)
   L-Proline [outacellular] -> L-Proline [inlasmic]
   Genes: spr1597

55. NH3(EXTR)<=>NH3(CYTO)
   NH3 [outacellular] <-> NH3 [inlasmic]

56. 1.0H2O(CYTOP)<=>1.0H2O(EXTR)
   H2O [inlasmic] <-> H2O [outacellular]
   Genes: spr1604 or spr0770 or glpF [spr1988] or spr1242 or spr1344 or spr0877 or spr0586 or spr0128 or spr0255 or spr0983 or spr1735 or spr0296 or spr1501

57. 1.0L-Lysine(EXTR)+1.0ATP(CYTOP)+1.0H2O(CYTOP)=>1.0L-Lysine(CYTOP)+1.0Orthophosphate(CYTOP)+1.0ADP(CYTOP)
   H2O [inlasmic] + L-Lysine [outacellular] + ATP [inlasmic] -> L-Lysine [inlasmic] + Orthophosphate [inlasmic] + ADP [inlasmic]
   Genes: spr0623 or spr0532 or glnP [spr1120] or spr0727 or spr1355 or spr0533 or spr0409

58. 1.0ATP(CYTOP)+1.0H2O(CYTOP)+1.0D-Galactose(EXTR)=>1.0Orthophosphate(CYTOP)+1.0ADP(CYTOP)+1.0D-Galactose(CYTOP)
   ATP [inlasmic] + D-Galactose [outacellular] -> alpha-D-Galactose 1-phosphate [inlasmic] + ADP [inlasmic]

59. 1.0N-Acetyl-D-glucosamine(EXTR)+1.0Phosphoenolpyruvate(CYTOP)=>1.0N-Acetyl-D-glucosamine6-phosphate(CYTOP)+1.0Pyruvate(CYTOP)
   Phosphoenolpyruvate [inlasmic] + N-Acetyl-D-glucosamine [outacellular] -> Pyruvate [inlasmic] + N-Acetyl-D-glucosamine 6-phosphate [inlasmic]
   Genes: ptsG [spr0668] or PTS-EII [spr1967] or PTS-EII [spr0294] or PTS-EII [spr1968] or manM [spr0260] or PTS-EII [spr0505] or PTS-EIID [spr0062] or scrA [spr1566] or treP [spr1699] or PTS-EII [spr0295] or manN [spr0259] or PTS-EII [spr1528] or PTS-EIIC [spr0061]

60. 1.0ATP(CYTOP)+1.0H2O(CYTOP)+1.0Guanosine(EXTR)=>1.0Orthophosphate(CYTOP)+1.0ADP(CYTOP)+1.0Guanosine(CYTOP)
   H2O [inlasmic] + ATP [inlasmic] + Guanosine [outacellular] -> Orthophosphate [inlasmic] + ADP [inlasmic] + Guanosine [inlasmic]
   Genes: ABC-MSP [spr0749] or spr0661 or spr0750 or spr0660

61. 1.0Nicotinamide(EXTR)+1.0H+(EXTR)<=>1.0Nicotinamide(CYTOP)+1.0H+(CYTOP)
   H+ [outacellular] + Nicotinamide [outacellular] <-> H+ [inlasmic] + Nicotinamide [inlasmic]
   Genes: pmrA [spr0875] or spr0090

62. 1.0L-Glutamine(EXTR)+1.0ATP(CYTOP)+1.0H2O(CYTOP)=>1.0L-Glutamine(CYTOP)+1.0Orthophosphate(CYTOP)+1.0ADP(CYTOP)
   H2O [inlasmic] + ATP [inlasmic] + L-Glutamine [outacellular] -> L-Glutamine [inlasmic] + Orthophosphate [inlasmic] + ADP [inlasmic]

63. 1.0Spermine(CYTOP)+1.0H+(EXTR)<=>1.0Spermine(EXTR)+1.0H+(CYTOP)
   H+ [outacellular] + Spermine [inlasmic] <-> H+ [inlasmic] + Spermine [outacellular]
   Genes: pmrA [spr0875] Closed in the default model.

64. 1.0D-Galactose(EXTR)+1.0Phosphoenolpyruvate(CYTOP)=>1.0D-Galactose6-phosphate(CYTOP)+1.0Pyruvate(CYTOP)
   Phosphoenolpyruvate [inlasmic] + D-Galactose [outacellular] -> Pyruvate [inlasmic] + D-Galactose 6-phosphate [inlasmic]
   Genes: PTS-EIID [spr0062] or PTS-EII [spr0294] or PTS-EIIC [spr0061] or PTS-EII [spr1968] or PTS-EII [spr1967] or manM [spr0260] or PTS-EII [spr0295] or manN [spr0259]

65. H+(EXTR)<=>H+(CYTO)
   H+ [outacellular] <-> H+ [inlasmic]

66. Acetate(EXTR)<=>Acetate(CYTO)
   Acetate [outacellular] <-> Acetate [inlasmic]

67. Lactate(EXTR)<=>Lactate(CYTO)
   (S)-Lactate [outacellular] <-> (S)-Lactate [inlasmic]

68. Pantothenate(EXTR)=>Pantothenate(CYTO)
   Pantothenate [outacellular] -> Pantothenate [inlasmic]

69. Nicotinate(EXTR)=>Nicotinate(CYTO)
   Nicotinate [outacellular] -> Nicotinate [inlasmic]

70. Pyruvate(EXTR)=>Pyruvate(CYTOP)
   Pyruvate [outacellular] -> Pyruvate [inlasmic]

71. L-Tyrosine(EXTR)=>L-Tyrosine(CYTO)
   L-Tyrosine [outacellular] -> L-Tyrosine [inlasmic]

72. 1.0L-Phenylalanine(EXTR)=>1.0L-Phenylalanine(CYTOP)
   L-Phenylalanine [outacellular] -> L-Phenylalanine [inlasmic]
   Genes: dltB [spr1981]

73. 1.0Sodiumcation(EXTR)+1.0Glycine(EXTR)=>1.0Sodiumcation(CYTOP)+1.0Glycine(CYTOP)
   Glycine [outacellular] + Sodium cation [outacellular] -> Sodium cation [inlasmic] + Glycine [inlasmic]
   Genes: spr0369

74. 1.0Sodiumcation(CYTOP)+1.0H+(EXTR)<=>1.0Sodiumcation(EXTR)+1.0H+(CYTOP)
   Sodium cation [inlasmic] + H+ [outacellular] <-> H+ [inlasmic] + Sodium cation [outacellular]
   Genes: spr0573

75. 3.0Sodiumcation(EXTR)+1.0Orthophosphate(EXTR)<=>3.0Sodiumcation(CYTOP)+1.0Orthophosphate(CYTOP)
   Orthophosphate [outacellular] + 3 Sodium cation [outacellular] <-> 3 Sodium cation [inlasmic] + Orthophosphate [inlasmic]
   Genes: spr0439

Genes: pmrA, spr0551, spr1165, spr1663, spr1526, spr1710, spr1920, spr0081, spr1533, spr1618, spr1532, spr1619, spr1711, spr0082, spr1919, ABC-MSP, spr0369, spr0034, bioY, spr1959, spr0573, spr0433, spr1112, spr1576, PTS-EII, scrA, treP, spr0264, spr0750, spr0661, spr0660, PTS-EIIC, manN, PTS-EIID, manM, mtlA, dltB, spr0150, spr1677, spr0624, ABC-N_P, spr2004, spr0975, spr1344, spr1597, spr0814, spr0623, spr1355, glnP, spr0727, spr0532, spr0409, spr1315, spr0533, spr2024, spr1887, spr0431, spr1897, spr1244, spr0429, spr1097, spr1243, lacE, celD, ptcC, fruA, spr1604, spr0770, glpF, spr1242, spr0877, spr0586, spr0128, spr0255, spr0983, spr1735, spr0296, spr1501, ptsG, spr0439, spr0090